ArabidopsisCoreModel (emilpaulitz/PCM): Cell Envelope Biosynthesis
Organism: Arabidopsis thaliana
68 reactions and 31 genes.
The model file names no subsystems; reactions are grouped by the subsystem or pathway that their identifiers have in BiGG, VMH, KEGG or MetaCyc, so a group may be only a fragment of its pathway.

1. 3-oxoacyl-[acyl-carrier-protein] reductase (n-C4:0) (3OAR40), EC 1.1.1.100
   H+ + NADPH + Acetoacetyl-[acp] <-> (3R)-3-Hydroxybutanoyl-[acyl-carrier protein] + NADP+  (chloroplast)
   Genes: slr0886 or sll0330 or sll5079

2. 3-hydroxyacyl-[acyl-carrier-protein] dehydratase (n-C4:0) (3HAD40), EC 4.2.1.58
   (3R)-3-Hydroxybutanoyl-[acyl-carrier protein] -> H2O + But-2-enoyl-[acyl-carrier protein]  (chloroplast)
   Genes: sll1605

3. enoyl-[acyl-carrier-protein] reductase (NADPH) (n-C4 0) (EAR40y), EC 1.3.1.10
   H+ + But-2-enoyl-[acyl-carrier protein] + NADPH <-> NADP+ + Butyryl-[acp]  (chloroplast)
   Genes: slr1051

4. 3-oxoacyl-[acyl-carrier-protein] synthase (n-C6 0) (3OAS60), EC 2.3.1.41
   H+ + Malonyl-acyl-carrier-protein + Butyryl-[acp] -> CO2 + Acyl-carrier protein + 3-Oxohexanoyl-[acp]  (chloroplast)
   Genes: sll1069 or slr1332

5. 3-oxoacyl-[acyl-carrier-protein] reductase (n-C6 0) (3OAR60), EC 1.1.1.100
   H+ + NADPH + 3-Oxohexanoyl-[acp] <-> (R)-3-Hydroxyhexanoyl-[acp] + NADP+  (chloroplast)
   Genes: slr0886 or sll0330 or sll5079

6. 3-hydroxyacyl-[acyl-carrier-protein] dehydratase (n-C6 0) (3HAD60), EC 4.2.1.58
   (R)-3-Hydroxyhexanoyl-[acp] -> H2O + trans-Hex-2-enoyl-[acp]  (chloroplast)
   Genes: sll1605

7. enoyl-[acyl-carrier-protein] reductase (NADPH) (n-C6 0) (EAR60y), EC 1.3.1.10
   H+ + trans-Hex-2-enoyl-[acp] + NADPH <-> NADP+ + Hexanoyl-[acp]  (chloroplast)
   Genes: slr1051

8. 3-oxoacyl-[acyl-carrier-protein] synthase (n-C8 0) (3OAS80), EC 2.3.1.41
   H+ + Malonyl-acyl-carrier-protein + Hexanoyl-[acp] -> CO2 + Acyl-carrier protein + 3-Oxooctanoyl-[acp]  (chloroplast)
   Genes: sll1069 or slr1332

9. 3-oxoacyl-[acyl-carrier-protein] reductase (n-C8 0) (3OAR80), EC 1.1.1.100
   H+ + NADPH + 3-Oxooctanoyl-[acp] <-> (3R)-3-Hydroxyoctanoyl-[acyl-carrier protein] + NADP+  (chloroplast)
   Genes: slr0886 or sll0330 or sll5079

10. 3-hydroxyacyl-[acyl-carrier-protein] dehydratase (n-C8 0) (3HAD80), EC 4.2.1.58
   (3R)-3-Hydroxyoctanoyl-[acyl-carrier protein] -> H2O + trans-Oct-2-enoyl-[acp]  (chloroplast)
   Genes: sll1605

11. enoyl-[acyl-carrier-protein] reductase (NADPH) (n-C8 0) (EAR80y), EC 1.3.1.10
   H+ + trans-Oct-2-enoyl-[acp] + NADPH <-> NADP+ + Octanoyl-[acp]  (chloroplast)
   Genes: slr1051

12. 3-oxoacyl-[acyl-carrier-protein] synthase (n-C10 0) (3OAS100), EC 2.3.1.41
   H+ + Malonyl-acyl-carrier-protein + Octanoyl-[acp] -> CO2 + Acyl-carrier protein + 3-Oxodecanoyl-[acp]  (chloroplast)
   Genes: sll1069 or slr1332

13. 3-oxoacyl-[acyl-carrier-protein] reductase (n-C10 0) (3OAR100), EC 1.1.1.100
   H+ + 3-Oxodecanoyl-[acp] + NADPH <-> (3R)-3-Hydroxydecanoyl-[acyl-carrier protein] + NADP+  (chloroplast)
   Genes: slr0886 or sll0330 or sll5079

14. 3-hydroxyacyl-[acyl-carrier-protein] dehydratase (n-C10 0) (3HAD100), EC 4.2.1.60
   (3R)-3-Hydroxydecanoyl-[acyl-carrier protein] -> H2O + trans-Dec-2-enoyl-[acp]  (chloroplast)
   Genes: sll1605

15. enoyl-[acyl-carrier-protein] reductase (NADPH) (n-C10 0) (EAR100y), EC 1.3.1.10
   H+ + trans-Dec-2-enoyl-[acp] + NADPH <-> NADP+ + Decanoyl-[acp]  (chloroplast)
   Genes: slr1051

16. 3-oxoacyl-[acyl-carrier-protein] synthase (n-C12 0) (3OAS120), EC 2.3.1.41
   H+ + Malonyl-acyl-carrier-protein + Decanoyl-[acp] -> CO2 + Acyl-carrier protein + 3-Oxododecanoyl-[acp]  (chloroplast)
   Genes: sll1069 or slr1332

17. 3-oxoacyl-[acyl-carrier-protein] reductase (n-C12 0) (3OAR120), EC 1.1.1.100
   H+ + NADPH + 3-Oxododecanoyl-[acp] <-> (R)-3-Hydroxydodecanoyl-[acp] + NADP+  (chloroplast)
   Genes: slr0886 or sll0330 or sll5079

18. 3-hydroxyacyl-[acyl-carrier-protein] dehydratase (n-C12 0) (3HAD120), EC 4.2.1.61
   (R)-3-Hydroxydodecanoyl-[acp] -> H2O + trans-Dodec-2-enoyl-[acp]  (chloroplast)
   Genes: sll1605

19. enoyl-[acyl-carrier-protein] reductase (NADPH) (n-C12 0) (EAR120y), EC 1.3.1.10
   H+ + trans-Dodec-2-enoyl-[acp] + NADPH <-> NADP+ + Dodecanoyl-[acyl-carrier protein]  (chloroplast)
   Genes: slr1051

20. 3-oxoacyl-[acyl-carrier-protein] synthase (n-C14 0) (3OAS140), EC 2.3.1.41
   H+ + Malonyl-acyl-carrier-protein + Dodecanoyl-[acyl-carrier protein] -> CO2 + Acyl-carrier protein + 3-Oxotetradecanoyl-[acp]  (chloroplast)
   Genes: sll1069 or slr1332

21. 3-oxoacyl-[acyl-carrier-protein] reductase (n-C14 0) (3OAR140), EC 1.1.1.100
   H+ + NADPH + 3-Oxotetradecanoyl-[acp] -> (3R)-3-Hydroxytetradecanoyl-[acyl-carrier protein] + NADP+  (chloroplast)
   Genes: slr0886 or sll0330 or sll5079

22. 3-hydroxyacyl-[acyl-carrier-protein] dehydratase (n-C14 0) (3HAD140), EC 4.2.1.61
   (3R)-3-Hydroxytetradecanoyl-[acyl-carrier protein] -> H2O + trans-Tetradec-2-enoyl-[acp]  (chloroplast)
   Genes: sll1605

23. enoyl-[acyl-carrier-protein] reductase (NADPH) (n-C14 0) (EAR140y), EC 1.3.1.10
   H+ + trans-Tetradec-2-enoyl-[acp] + NADPH <-> NADP+ + Tetradecanoyl-[acp]  (chloroplast)
   Genes: slr1051

24. 3-oxoacyl-[acyl-carrier-protein] synthase (n-C16 0) (3OAS160), EC 2.3.1.41
   H+ + Malonyl-acyl-carrier-protein + Tetradecanoyl-[acp] -> CO2 + Acyl-carrier protein + 3-Oxohexadecanoyl-[acp]  (chloroplast)
   Genes: sll1069 or slr1332

25. 3-oxoacyl-[acyl-carrier-protein] reductase (n-C16 0) (3OAR160), EC 1.1.1.100
   H+ + NADPH + 3-Oxohexadecanoyl-[acp] <-> (3R)-3-Hydroxypalmitoyl-[acyl-carrier protein] + NADP+  (chloroplast)
   Genes: slr0886 or sll0330 or sll5079

26. 3-hydroxyacyl-[acyl-carrier-protein] dehydratase (n-C16 0) (3HAD160), EC 4.2.1.61
   (3R)-3-Hydroxypalmitoyl-[acyl-carrier protein] -> H2O + trans-Hexadec-2-enoyl-[acp]  (chloroplast)
   Genes: sll1605

27. enoyl-[acyl-carrier-protein] reductase (NADPH) (n-C16 0) (EAR160y), EC 1.3.1.10
   H+ + trans-Hexadec-2-enoyl-[acp] + NADPH <-> NADP+ + Hexadecanoyl-[acp]  (chloroplast)
   Genes: slr1051

28. 3-oxoacyl-[acyl-carrier-protein] synthase (n-C18:0) (3OAS180), EC 2.3.1.41
   H+ + Malonyl-acyl-carrier-protein + Hexadecanoyl-[acp] -> CO2 + Acyl-carrier protein + 3-Oxostearoyl-[acp]  (chloroplast)
   Genes: sll1069 or slr1332

29. 3-oxoacyl-[acyl-carrier-protein] reductase (n-C18:0) (3OAR180), EC 1.1.1.100
   H+ + NADPH + 3-Oxostearoyl-[acp] -> (R)-3-Hydroxyoctadecanoyl-[acp] + NADP+  (chloroplast)
   Genes: slr0886 or sll0330 or sll5079

30. 3-hydroxyacyl-[acyl-carrier-protein] dehydratase (n-C18:0) (3HAD180), EC 4.2.1.61
   (R)-3-Hydroxyoctadecanoyl-[acp] -> H2O + (2E)-Octadecenoyl-[acp]  (chloroplast)
   Genes: sll1605

31. enoyl-[acyl-carrier-protein] reductase (NADPH) (n-C18 0) (EAR180y), EC 1.3.1.10
   H+ + (2E)-Octadecenoyl-[acp] + NADPH <-> NADP+ + Octadecanoyl-[acyl-carrier protein]  (chloroplast)
   Genes: slr1051

32. trans-2-decenoyl-ACP isomerase (T2DECAI)
   trans-Dec-2-enoyl-[acp] <-> cis-dec-3-enoyl-[acyl-carrier protein] (n-C10_1)  (chloroplast)

33. 3-oxoacyl-[acyl-carrier-protein] synthase (n-C12 1) (3OAS121), EC 2.3.1.41
   H+ + Malonyl-acyl-carrier-protein + cis-dec-3-enoyl-[acyl-carrier protein] (n-C10_1) -> CO2 + Acyl-carrier protein + 3-oxo-cis-dodec-5-enoyl-[acyl-carrier protein]  (chloroplast)
   Genes: sll1069 or slr1332

34. 3-oxoacyl-[acyl-carrier-protein] reductase (n-C12 1) (3OAR121), EC 1.1.1.100
   H+ + NADPH + 3-oxo-cis-dodec-5-enoyl-[acyl-carrier protein] -> (R)-3-hydroxy-cis-dodec-5-enoyl-[acyl-carrier protein] + NADP+  (chloroplast)
   Genes: slr0886

35. 3-hydroxyacyl-[acyl-carrier-protein] dehydratase (n-C12 1) (3HAD121), EC 4.2.1.61
   (R)-3-hydroxy-cis-dodec-5-enoyl-[acyl-carrier protein] -> H2O + trans-3-cis-5-dodecenoyl-[acyl-carrier protein]  (chloroplast)
   Genes: sll1605

36. enoyl-[acyl-carrier-protein] reductase (NADPH) (n-C12 1) (EAR121y), EC 1.3.1.10
   H+ + trans-3-cis-5-dodecenoyl-[acyl-carrier protein] + NADPH -> NADP+ + cis-dodec-5-enoyl-[acyl-carrier protein] (n-C12_1)  (chloroplast)
   Genes: slr1051

37. 3-oxoacyl-[acyl-carrier-protein] synthase (n-C14 1) (3OAS141), EC 2.3.1.41
   H+ + Malonyl-acyl-carrier-protein + cis-dodec-5-enoyl-[acyl-carrier protein] (n-C12_1) -> CO2 + Acyl-carrier protein + 3-oxo-cis-myristol-7-eoyl-[acyl-carrier protein]  (chloroplast)
   Genes: sll1069 or slr1332

38. 3-oxoacyl-[acyl-carrier-protein] reductase (n-C14 1) (3OAR141), EC 1.1.1.100
   H+ + NADPH + 3-oxo-cis-myristol-7-eoyl-[acyl-carrier protein] -> (R)-3-hydroxy-cis-myristol-7-eoyl-[acyl-carrier protein] + NADP+  (chloroplast)
   Genes: slr0886

39. 3-hydroxyacyl-[acyl-carrier-protein] dehydratase (n-C14 1) (3HAD141), EC 4.2.1.61
   (R)-3-hydroxy-cis-myristol-7-eoyl-[acyl-carrier protein] -> H2O + trans-3-cis-7-myristoleoyl-[acyl-carrier protein]  (chloroplast)
   Genes: sll1605

40. enoyl-[acyl-carrier-protein] reductase (NADPH) (n-C14 1) (EAR141y), EC 1.3.1.10
   H+ + trans-3-cis-7-myristoleoyl-[acyl-carrier protein] + NADPH -> NADP+ + cis-tetradec-7-enoyl-[acyl-carrier protein] (n-C14_1)  (chloroplast)
   Genes: slr1051

41. 3-oxoacyl-[acyl-carrier-protein] synthase (n-C16 1) (3OAS161), EC 2.3.1.41
   H+ + Malonyl-acyl-carrier-protein + cis-tetradec-7-enoyl-[acyl-carrier protein] (n-C14_1) -> CO2 + Acyl-carrier protein + 3-oxo-cis-palm-9-eoyl-[acyl-carrier protein]  (chloroplast)
   Genes: sll1069 or slr1332

42. 3-oxoacyl-[acyl-carrier-protein] reductase (n-C16 1) (3OAR161), EC 1.1.1.100
   H+ + NADPH + 3-oxo-cis-palm-9-eoyl-[acyl-carrier protein] -> (R)-3-hydroxy-cis-palm-9-eoyl-[acyl-carrier protein] + NADP+  (chloroplast)
   Genes: slr0886

43. 3-hydroxyacyl-[acyl-carrier-protein] dehydratase (n-C16 1) (3HAD161), EC 4.2.1.61
   (R)-3-hydroxy-cis-palm-9-eoyl-[acyl-carrier protein] -> H2O + trans-3-cis-9-palmitoleoyl-[acyl-carrier protein]  (chloroplast)
   Genes: sll1605

44. enoyl-[acyl-carrier-protein] reductase (NADPH) (n-C16 1) (EAR161y), EC 1.3.1.10
   H+ + trans-3-cis-9-palmitoleoyl-[acyl-carrier protein] + NADPH -> NADP+ + cis-hexadec-9-enoyl-[acyl-carrier protein] (n-C16_1)  (chloroplast)
   Genes: slr1051

45. 3-oxoacyl-[acyl-carrier-protein] synthase (n-C18 1) (3OAS181), EC 2.3.1.41
   H+ + Malonyl-acyl-carrier-protein + cis-hexadec-9-enoyl-[acyl-carrier protein] (n-C16_1) -> CO2 + Acyl-carrier protein + 3-oxo-cis-vacc-11-enoyl-[acyl-carrier protein]  (chloroplast)
   Genes: sll1069 or slr1332

46. 3-oxoacyl-[acyl-carrier-protein] reductase (n-C18 1) (3OAR181), EC 1.1.1.100
   H+ + NADPH + 3-oxo-cis-vacc-11-enoyl-[acyl-carrier protein] -> (R)-3-hydroxy-cis-vacc-11-enoyl-[acyl-carrier protein] + NADP+  (chloroplast)
   Genes: slr0886

47. 3-hydroxyacyl-[acyl-carrier-protein] dehydratase (n-C18 1) (3HAD181), EC 4.2.1.61
   (R)-3-hydroxy-cis-vacc-11-enoyl-[acyl-carrier protein] -> H2O + trans-3-cis-11-vacceoyl-[acyl-carrier protein]  (chloroplast)
   Genes: sll1605

48. enoyl-[acyl-carrier-protein] reductase (NADPH) (n-C18 1) (EAR181y), EC 1.3.1.10
   H+ + trans-3-cis-11-vacceoyl-[acyl-carrier protein] + NADPH -> NADP+ + cis-octadec-11-enoyl-[acyl-carrier protein] (n-C18_1)  (chloroplast)
   Genes: slr1051

49. D-alanine-D-alanine ligase (reversible) (ALAALAr), EC 6.3.2.4
   Adenosine triphosphate + 2 D-Alanine <-> H+ + Adenosine diphosphate + Orthophosphate + D-Alanyl-D-alanine  (chloroplast)
   Genes: slr1874

50. UDP-N-acetylmuramoyl-L-alanyl-D-glutamyl-meso-2,6-diaminopimeloyl-D-alanyl-D-alanine synthetase (UGMDDS), EC 6.3.2.15
   Adenosine triphosphate + D-Alanyl-D-alanine + UDP-N-acetylmuramoyl-L-alanyl-D-gamma-glutamyl-meso-2,6-diaminopimelate -> H+ + Adenosine diphosphate + Orthophosphate + UDP-N-acetylmuramoyl-L-alanyl-D-glutamyl-6-carboxy-L-lysyl-D-alanyl-D-alanine  (chloroplast)
   Genes: slr1351

51. phospho-N-acetylmuramoyl-pentapeptide-transferase (meso-2,6-diaminopimelate) (PAPPT3), EC 2.7.8.13
   di-trans,poly-cis-Undecaprenyl phosphate + UDP-N-acetylmuramoyl-L-alanyl-D-glutamyl-6-carboxy-L-lysyl-D-alanyl-D-alanine -> UMP + Undecaprenyl-diphospho-N-acetylmuramoyl-L-alanyl-D-glutamyl-meso-2,6-diaminopimeloyl-D-alanyl-D-alanine  (chloroplast)
   Genes: sll0657

52. UDP-N-acetylglucosamine-N-acetylmuramyl-(pentapeptide)pyrophosphoryl-undecaprenol N-acetylglucosamine transferase (UAGPT3), EC 2.4.1.227
   Undecaprenyl-diphospho-N-acetylmuramoyl-L-alanyl-D-glutamyl-meso-2,6-diaminopimeloyl-D-alanyl-D-alanine + UDP-N-acetyl-alpha-D-glucosamine -> H+ + UDP + Undecaprenyl-diphospho-N-acetylmuramoyl-(N-acetylglucosamine)-L-alanyl-D-glutamyl-meso-2,6-diaminopimeloyl-D-alanyl-D-alanine  (chloroplast)
   Genes: slr1656

53. glucosamine-1-phosphate N-acetyltransferase (G1PACT), EC 2.3.1.157
   Acetyl-CoA + alpha-D-Glucosamine 1-phosphate -> H+ + CoA + N-Acetyl-alpha-D-glucosamine 1-phosphate  (chloroplast)
   Genes: sll0899

54. UDP-N-acetylglucosamine diphosphorylase (UAGDP), EC 2.7.7.23
   H+ + UTP + N-Acetyl-alpha-D-glucosamine 1-phosphate -> Diphosphate + UDP-N-acetyl-alpha-D-glucosamine  (chloroplast)
   Genes: sll0899

55. UDP-N-acetylglucosamine 1-carboxyvinyltransferase (UAGCVT), EC 2.5.1.7
   Phosphoenolpyruvate + UDP-N-acetyl-alpha-D-glucosamine -> Orthophosphate + UDP-N-acetyl-3-(1-carboxyvinyl)-D-glucosamine  (chloroplast)
   Genes: slr0017

56. glucose-1-phosphate thymidylyltransferase (G1PTT), EC 2.7.7.24
   H+ + dTTP + D-Glucose 1-phosphate -> Diphosphate + dTDP-glucose  (chloroplast)
   Genes: sll0207

57. dTDPglucose 4,6-dehydratase (TDPGDH), EC 4.2.1.46
   dTDP-glucose -> H2O + dTDP-4-oxo-6-deoxy-D-glucose  (chloroplast)
   Genes: slr0809 or slr0836

58. dTDP-4-dehydrorhamnose 3,5-epimerase (TDPDRE), EC 5.1.3.13
   dTDP-4-oxo-6-deoxy-D-glucose -> dTDP-4-dehydro-beta-L-rhamnose  (chloroplast)
   Genes: slr0985 or slr1933

59. dTDP-4-dehydrorhamnose reductase (TDPDRR), EC 1.1.1.133
   H+ + NADPH + dTDP-4-dehydro-beta-L-rhamnose -> NADP+ + dTDP-L-rhamnose  (chloroplast)
   Genes: sll1395

60. glutamine-fructose-6-phosphate transaminase (GF6PTA), EC 2.6.1.16
   L-Glutamine + D-Fructose 6-phosphate <-> L-Glutamate + D-Glucosamine 6-phosphate  (chloroplast)
   Genes: sll0220

61. glutamate racemase (GLUR), EC 5.1.1.3
   D-Glutamate <-> L-Glutamate  (chloroplast)
   Genes: slr1746

62. phosphoglucosamine mutase (PGAMT), EC 5.4.2.10
   alpha-D-Glucosamine 1-phosphate <-> D-Glucosamine 6-phosphate  (chloroplast)
   Genes: sll1758

63. mannose-1-phosphate guanylyltransferase(GDP) (MAN1PT2), EC 2.7.7.22
   Orthophosphate + GDP-mannose -> H+ + GDP + D-Mannose 1-phosphate  (chloroplast)
   Genes: sll1370 or slr2074

64. myo-inositol 1-phosphatase (MI1PP), EC 3.1.3.25
   H2O + 1D-myo-Inositol 3-phosphate -> Orthophosphate + myo-Inositol  (chloroplast)
   Genes: sll1329 or sll1383 or sll1959

65. UDP-N-acetylmuramoyl-L-alanine synthetase (UAMAS), EC 6.3.2.8
   Adenosine triphosphate + L-Alanine + UDP-N-acetylmuramate -> H+ + Adenosine diphosphate + Orthophosphate + UDP-N-acetylmuramoyl-L-alanine  (chloroplast)
   Genes: slr1423

66. UDP-N-acetylmuramoyl-L-alanyl-D-glutamate synthetase (UAMAGS), EC 6.3.2.9
   Adenosine triphosphate + D-Glutamate + UDP-N-acetylmuramoyl-L-alanine -> H+ + Adenosine diphosphate + Orthophosphate + UDP-N-acetylmuramoyl-L-alanyl-D-glutamate  (chloroplast)
   Genes: sll2010

67. UDP-N-acetylmuramoyl-L-alanyl-D-glutamyl-meso-2,6-diaminopimelate synthetase (UAAGDS), EC 6.3.2.13
   Adenosine triphosphate + meso-2,6-Diaminoheptanedioate + UDP-N-acetylmuramoyl-L-alanyl-D-glutamate -> H+ + Adenosine diphosphate + Orthophosphate + UDP-N-acetylmuramoyl-L-alanyl-D-gamma-glutamyl-meso-2,6-diaminopimelate  (chloroplast)
   Genes: slr0528

68. undecaprenyl-diphosphatase (UDCPDP), EC 3.6.1.27
   H2O + di-trans,poly-cis-Undecaprenyl diphosphate -> H+ + Orthophosphate + di-trans,poly-cis-Undecaprenyl phosphate  (chloroplast)
   Genes: sll0210

Genes: sll1605, slr0886, sll0330, sll5079, sll1069, slr1332, slr1874, slr1051, sll0899, sll0207, sll0220, slr1746, sll1370, slr2074, sll1329, sll1383, sll1959, sll0657, sll1758, slr0985, slr1933, sll1395, slr0809, slr0836, slr0528, slr0017, slr1656, sll2010, slr1423, sll0210, slr1351